L.1528 (cdanielmachado/yeast_36_strains): Alternate Carbon Metabolism
Organism: Saccharomyces cerevisiae S288C
39 reactions and 58 genes.
The model file names no subsystems; reactions are grouped by the subsystem or pathway that their identifiers have in BiGG, VMH, KEGG or MetaCyc, so a group may be only a fragment of its pathway.

reaction | equation | compartment | EC | gene rule | PMID
13GS: 1 3 beta glucan synthase | UDPglucose → 1 3 beta D Glucan + H+ + UDP | cytosol | - | (FKS1 [YLR342W] and ELO2 [YCR034W] and GAS1 [YMR307W]) or (FKS1 [YLR342W] and ELO2 [YCR034W] and GAS3 [YMR215W]) or (FKS3 [YMR306W] and ELO2 [YCR034W] and GAS2 [YLR343W]) or (FKS3 [YMR306W] and ELO2 [YCR034W] and GAS5 [YOL030W]) or (GSC2 [YGR032W] and ELO2 [YCR034W] and GAS5 [YOL030W]) or (FKS1 [YLR342W] and ELO2 [YCR034W] and GAS4 [YOL132W]) or (GSC2 [YGR032W] and ELO2 [YCR034W] and GAS3 [YMR215W]) or (GSC2 [YGR032W] and ELO2 [YCR034W] and GAS2 [YLR343W]) or (FKS3 [YMR306W] and ELO2 [YCR034W] and GAS3 [YMR215W]) or (FKS3 [YMR306W] and ELO2 [YCR034W] and GAS4 [YOL132W]) or (FKS1 [YLR342W] and ELO2 [YCR034W] and GAS5 [YOL030W]) or (FKS1 [YLR342W] and ELO2 [YCR034W] and GAS2 [YLR343W]) or (GSC2 [YGR032W] and ELO2 [YCR034W] and GAS4 [YOL132W]) or (GSC2 [YGR032W] and ELO2 [YCR034W] and GAS1 [YMR307W]) or (FKS3 [YMR306W] and ELO2 [YCR034W] and GAS1 [YMR307W]) | -
16GS: 1 6 beta glucan synthase | UDPglucose → 1 6 beta D Glucan + H+ + UDP | cytosol | - | KRE6 [YPR159W] or SKN1 [YGR143W] | -
2DOXG6PP: 2 deoxyglucose 6 phosphatase | 2 Deoxy D glucose 6 phosphate + H2O → 2 Deoxy D glucose + Phosphate | cytosol | 3.1.3.68 | DOG1 [YHR044C] or DOG2 [YHR043C] | -
ACALDCD: Acetaldehyde condensation | 2 Acetaldehyde → R Acetoin | cytosol | - | PDC6 [YGR087C] or PDC1 [YLR044C] or PDC5 [YLR134W] | -
ADNUC: Adenosine hydrolase | Adenosine + H2O → Adenine + D-Ribose | cytosol | 3.2.2.1, 3.2.2.7, 3.2.2.8 | URH1 [YDR400W] | -
RBK: Ribokinase | ATP + D-Ribose → ADP + H+ + Alpha-D-Ribose 5-phosphate | cytosol | 2.7.1.15 | RBK1 [YCR036W] | -
PPM: Phosphopentomutase | Alpha-D-Ribose 1-phosphate ⇌ Alpha-D-Ribose 5-phosphate | cytosol | 5.4.2, 5.4.2.2, 5.4.2.7 | PGM1 [YKL127W] or PGM2 [YMR105C] | -
ALDD19xr: Aldehyde dehydrogenase (phenylacetaldehyde, NAD) | H2O + NAD+ + Phenylacetaldehyde → 2 H+ + NADH + Phenylacetic acid | cytosol | 1.2.1.39, 1.2.1.5 | ALD2 [YMR170C] or ALD3 [YMR169C] | -
ALDD2y: Aldehyde dehydrogenase (acetaldehyde, NADP) | Acetaldehyde + H2O + NADP+ → Acetate + 2 H+ + NADPH | cytosol | 1.2.1.-, 1.2.1.4, 1.2.1.5 | ALD6 [YPL061W] | -
DRBK: Deoxyribokinase | ATP + Deoxyribose → 2-Deoxy-D-ribose 5-phosphate + ADP + H+ | cytosol | 2.7.1.15 | RBK1 [YCR036W] | -
D_LACDcm: D lactate dehydrogenase  cytosolicmitochondrial | 2 Ferricytochrome c C42H52FeN8O6S2 [mitochondria] + D-Lactate [cytosol] → 2 Ferrocytochrome c C42H53FeN8O6S2 [mitochondria] + Pyruvate [cytosol] | several | - | (CYC1 [YJR048W] and DLD3 [YEL071W]) or (CYC1 [YJR048W] and DLD1 [YDL174C]) or (CYC7 [YEL039C] and DLD1 [YDL174C]) or (CYC7 [YEL039C] and DLD3 [YEL071W]) | -
EPGALURSe: Endopolygalacturonase  extracellular | H2O + Pectin → D-Galacturonate | extracellular space | - | PGU1 [YJR153W] | -
FRUK: Fructose-1-phosphate kinase | ATP + D-Fructose 1-phosphate → ADP + D-Fructose 1,6-bisphosphate + H+ | cytosol | 2.7.1.56 | - | -
G6PDA: Glucosamine-6-phosphate deaminase | D-Glucosamine 6-phosphate + H2O → D-Fructose 6-phosphate + Ammonium | cytosol | 3.5.99.6 | - | -
MAN6PI: Mannose-6-phosphate isomerase | D-Mannose 6-phosphate ⇌ D-Fructose 6-phosphate | cytosol | 5.3.1.8 | PMI40 [YER003C] | -
GALS3: A-galactosidase (melibiose) | H2O + Melibiose → D-Galactose + D-Glucose | cytosol | 3.2.1.22 | YBR184W | -
GALKr: Galactokinase | ATP + D-Galactose → ADP + Alpha-D-Galactose 1-phosphate + H+ | cytosol | 2.7.1.6 | GAL1 [YBR020W] | -
UGLT: UDPglucose--hexose-1-phosphate uridylyltransferase | Alpha-D-Galactose 1-phosphate + UDPglucose ⇌ D-Glucose 1-phosphate + UDPgalactose | cytosol | 2.7.7.12 | GAL7 [YBR018C] | -
PGMT: Phosphoglucomutase | D-Glucose 1-phosphate ⇌ D-Glucose 6-phosphate | cytosol | 5.4.2.2, 5.4.2.5, 5.4.2.8 | PGM1 [YKL127W] or PGM2 [YMR105C] | -
TRE6PS: Alpha,alpha-trehalose-phosphate synthase (UDP-forming) | D-Glucose 6-phosphate + UDPglucose → H+ + Alpha,alpha'-Trehalose 6-phosphate + UDP | cytosol | 2.4.1.15 | (TPS2 [YDR074W] and TPS1 [YBR126C] and TSL1 [YML100W]) or (TPS2 [YDR074W] and TPS1 [YBR126C] and TPS3 [YMR261C]) | -
TRE6PP: Trehalose-phosphatase | H2O + Alpha,alpha'-Trehalose 6-phosphate → Phosphate + Trehalose | cytosol | 3.1.3.12 | (TPS2 [YDR074W] and TPS1 [YBR126C] and TSL1 [YML100W]) or (TPS2 [YDR074W] and TPS1 [YBR126C] and TPS3 [YMR261C]) | -
TREH: Alpha,alpha-trehalase | H2O + Trehalose → 2 D-Glucose | cytosol | 3.2.1.28 | NTH1 [YDR001C] or NTH2 [YBR001C] | -
UDPG4E: UDPglucose 4-epimerase | UDPglucose ⇌ UDPgalactose | cytosol | 5.1.3.2 | GAL10 [YBR019C] | -
GLCGSDv: Glucan 1 4 alpha glucosidase  vacuole | Glycogen + H2O → D-Glucose | vacuole | - | SGA1 [YIL099W] | -
GLCS2: Glycogen synthase  UDPGlc | UDPglucose → Glycogen + H+ + UDP | cytosol | - | (GLG2 [YJL137C] and GSY1 [YFR015C]) or (GLG1 [YKR058W] and GSY2 [YLR258W]) or (GLG1 [YKR058W] and GSY1 [YFR015C]) or (GLG2 [YJL137C] and GSY2 [YLR258W]) | -
GLCGSD: Glucan 1 4 alpha glucosidase | Glycogen + H2O → D-Glucose | cytosol | - | GDB1 [YPR184W] | -
GLYGS: Glycogen  starch  synthase | H2O + UDPglucose → 1 4 alpha D Glucosyl n + H+ + UDP | cytosol | - | (GLG1 [YKR058W] and GSY2 [YLR258W]) or (GLG1 [YKR058W] and GSY1 [YFR015C]) or (GLG2 [YJL137C] and GSY1 [YFR015C]) or (GLG2 [YJL137C] and GSY2 [YLR258W]) | -
GBEZ: 1 4 alpha glucan branching enzyme | 1 4 alpha D Glucosyl n → Glycogen + H2O | cytosol | - | GLC3 [YEL011W] | -
HEX4: Hexokinase (D-mannose:ATP) | ATP + D-Mannose → ADP + H+ + D-Mannose 6-phosphate | cytosol | 2.7.1.1, 2.7.1.7 | HXK1 [YFR053C] or HXK2 [YGL253W] | -
PMANM: Phosphomannomutase | D-Mannose 1-phosphate ⇌ D-Mannose 6-phosphate | cytosol | 5.4.2.8 | SEC53 [YFL045C] | -
HEX7: Hexokinase (D-fructose:ATP) | ATP + D-Fructose → ADP + D-Fructose 6-phosphate + H+ | cytosol | 2.7.1.1, 2.7.1.4 | HXK1 [YFR053C] or HXK2 [YGL253W] | -
LCADi: Lactaldehyde dehydrogenase | H2O + L-Lactaldehyde + NAD+ → 2 H+ + L-Lactate + NADH | cytosol | 1.2.1.22 | - | -
PFK_2: Phosphofructokinase | ATP + D-Tagatose 6-phosphate → ADP + H+ + D-Tagatose 1,6-biphosphate | cytosol | 2.7.1.11, 2.7.1.144, 2.7.1.56 | PFK1 [YGR240C] and PFK2 [YMR205C] | -
SBTD_L: L sorbitol dehydrogenase  L sorbose producing | NAD+ + L Sorbitol → H+ + NADH + L Sorbose | cytosol | 1.1.1.14 | SOR1 [YJR159W] | -
TAUDO: Taurine dioxygenase | 2-Oxoglutarate + O2 + Taurine → Aminoacetaldehyde + CO2 + H+ + Sulfite + Succinate | cytosol | 1.14.11.17 | JLP1 [YLL057C] | -
TREHv: Alpha alpha trehalase  vacuolar | H2O + Trehalose → 2 D-Glucose | vacuole | 3.2.1.28 | ATH1 [YPR026W] | -
XYLK: Xylulokinase | ATP + D-Xylulose → ADP + H+ + D-Xylulose 5-phosphate | cytosol | 2.7.1.17 | XKS1 [YGR194C] | -
G3PT: Glycerol-3-phosphatase | Glycerol 3-phosphate + H2O → Glycerol + Phosphate | cytosol | 3.1.3.2, 3.1.3.21 | GPP2 [YER062C] or GPP1 [YIL053W] | -
GLYK: Glycerol kinase | ATP + Glycerol → ADP + Glycerol 3-phosphate + H+ | cytosol | 2.7.1.30 | GUT1 [YHL032C] | -